Ltho_smetana (saranicolesousa/S4WC): Nitrogen metabolism
Organism: an organism or community that the file does not name
4 reactions and 1 gene.
The model file names no subsystems; reactions are grouped by the subsystem or pathway that their identifiers have in BiGG, VMH, KEGG or MetaCyc, so a group may be only a fragment of its pathway.

reaction | equation | compartment | EC | gene rule | PMID
carbonate hydro-lyase (carbon-dioxide-forming) (4.2.1.1) | CO2 + H2O ⇌ H+ + hydrogencarbonate | cytosol | 4.2.1.1 | XP_002555473.1 | -
carbonate hydro-lyase (carbon-dioxide-forming) (4.2.1.1) | CO2 + H2O ⇌ H+ + hydrogencarbonate | mitochondrion | 4.2.1.1 | XP_002555473.1 | -
carbonate hydro-lyase (carbon-dioxide-forming) (4.2.1.1) | CO2 + H2O ⇌ H+ + hydrogencarbonate | nucleus | 4.2.1.1 | XP_002555473.1 | -
nitrite:acceptor oxidoreductase (1.7.99.-)_0_1_1_0_0_0_1_1_0_0_0_1_1_0_0_0_1_1_0_0_0_1_1_0_0 | nitrate + reduced thioredoxin → nitrite + H2O + oxidized thioredoxin | cytosol | 1.7.99.- | - | -